Exchange and demand reactions in Staphylococcus sp. SM9054
Subsystem of 2807624.3 (emmamglass/PATHGENN), a genome-scale metabolic model of Staphylococcus sp. SM9054. It holds 49 reactions.

Boundary reactions, extracellular, both ways: Fe2+; L-Leucine; K+; L-Tyrosine; PAN; Deoxycytidine; Phosphate; Pyridoxol; Thyminose; Folate; Nicotinamide; L-Tryptophan; Mn2+; L-Methionine; Trithionate; L-Phenylalanine; L-Valine; L-Cysteine; Thiamin; Co2+; Cl-; Riboflavin; Oxaloacetate; Nitrate; Na+; BIOT; Mg; Ca2+; Deoxyadenosine; L-Proline; Deoxyguanosine; H+; H2O; Nitrite; Ubiquinol-8; L-Alanine; L-Arginine; L-Asparagine; L-Aspartate; L-Glutamine; L-Glutamate; Glycine; L-Histidine; L-Isoleucine; L-Lysine; L-Serine; L-Threonine; D-Glucose.

Boundary reactions, cytosol, leaves the system: Biomass.